One subsystem of S. cerevisiae genome-scale model (behzadk/ParaGEM), a genome-scale metabolic model of Saccharomyces cerevisiae S288C: 25 reactions and 4 genes.

reaction | equation | compartment | EC | gene rule | PMID
acetylcarnitine transport out of peroxisome | O-acetylcarnitine_C9H17NO4 [peroxisome] -> O-acetylcarnitine_C9H17NO4 [cytoplasm] | several | - | - | -
fatty acid intracellular transport | C24-CoA [peroxisome] -> C24-CoA [cytoplasm] | several | - | - | -
tyrosine peroxisomal transport via proton symport | L-tyrosine_C9H11NO3 [peroxisome] + H(+) [peroxisome] -> L-tyrosine_C9H11NO3 [cytoplasm] | several | - | - | -
AKG transporter, peroxisome | 2-oxoglutarate_C5H6O5 [cytoplasm] <-> 2-oxoglutarate_C5H6O5 [peroxisome] | several | - | - | -
aspartate-glutamate peroxisomal shuttle | L-aspartate_C4H7NO4 [cytoplasm] + L-glutamate_C5H9NO4 [peroxisome] <-> L-glutamate_C5H9NO4 [cytoplasm] + L-aspartate_C4H7NO4 [peroxisome] | several | - | - | -
AMP/ATP transporter, peroxisomal | ATP_C10H16N5O13P3 [cytoplasm] + AMP_C10H14N5O7P [peroxisome] -> AMP_C10H14N5O7P [cytoplasm] + ATP_C10H16N5O13P3 [peroxisome] | several | - | ANT1 [YPR128C] | -
fatty acid peroxisomal transport via ABC system | trans-2-C14-CoA [cytoplasm] + ATP_C10H16N5O13P3 [peroxisome] -> ADP_C10H15N5O10P2 [peroxisome] + trans-2-C14-CoA [peroxisome] + H(+) [peroxisome] + phosphate_H3O4P [peroxisome] | several | - | PXA2 [YKL188C] and PXA1 [YPL147W] | -
ADP/ATP transporter, peroxisomal | ATP_C10H16N5O13P3 [cytoplasm] + ADP_C10H15N5O10P2 [peroxisome] -> ADP_C10H15N5O10P2 [cytoplasm] + ATP_C10H16N5O13P3 [peroxisome] | several | - | ANT1 [YPR128C] | -
fatty acyl-CoA peroxisomal transport via ABC system | ADP_C10H15N5O10P2 [peroxisome] + palmitoyl-CoA_C37H66N7O17P3S [peroxisome] + H(+) [peroxisome] + phosphate_H3O4P [peroxisome] -> palmitoyl-CoA_C37H66N7O17P3S [cytoplasm] + ATP_C10H16N5O13P3 [peroxisome] | several | - | PXA2 [YKL188C] and PXA1 [YPL147W] | -
fatty acyl-CoA peroxisomal transport via ABC system | ADP_C10H15N5O10P2 [peroxisome] + hexadecanoyl-9-ene-CoA [peroxisome] + H(+) [peroxisome] + phosphate_H3O4P [peroxisome] -> hexadecanoyl-9-ene-CoA [cytoplasm] + ATP_C10H16N5O13P3 [peroxisome] | several | - | PXA2 [YKL188C] and PXA1 [YPL147W] | -
fatty acyl-CoA transport via ABC system | ADP_C10H15N5O10P2 [peroxisome] + stearic acid_C18H36O2 [peroxisome] + H(+) [peroxisome] + phosphate_H3O4P [peroxisome] -> stearic acid_C18H36O2 [cytoplasm] + ATP_C10H16N5O13P3 [peroxisome] | several | - | PXA2 [YKL188C] and PXA1 [YPL147W] | -
3-(4-hydroxyphenyl)pyruvate peroxisomal transport via proton symport | 3-(4-hydroxyphenyl)pyruvate_C9H8O4 [cytoplasm] <-> 3-(4-hydroxyphenyl)pyruvate_C9H8O4 [peroxisome] + H(+) [peroxisome] | several | - | - | -
CO2 peroxisomal transport | CO2_CO2 [peroxisome] -> CO2_CO2 [cytoplasm] | several | - | - | -
fatty acid peroxisomal transport | decanoic acid_C10H20O2 [cytoplasm] -> decanoic acid_C10H20O2 [peroxisome] | several | - | - | -
fatty acid peroxisomal transport | lauric acid_C12H24O2 [cytoplasm] -> lauric acid_C12H24O2 [peroxisome] | several | - | - | -
fatty acid peroxisomal transport | palmitic acid_C16H32O2 [peroxisome] -> palmitic acid_C16H32O2 [cytoplasm] | several | - | - | -
fatty acid peroxisomal transport | hexadecanoyl-9-ene acid [peroxisome] -> hexadecanoyl-9-ene acid [cytoplasm] | several | - | - | -
fatty acid peroxisomal transport | C24 acid [peroxisome] -> C24 acid [cytoplasm] | several | - | FAT1 [YBR041W] | -
fatty acid peroxisomal transport | C26 acid [peroxisome] -> C26 acid [cytoplasm] | several | - | FAT1 [YBR041W] | -
glyoxylate transport, peroxisomal | glyoxylate_C2H2O3 [cytoplasm] <-> glyoxylate_C2H2O3 [peroxisome] | several | - | - | - Closed in the default model.
fatty acid intracellular transport | C26-CoA [cytoplasm] <-> C26-CoA [peroxisome] | several | - | - | - Closed in the default model.
malate/oxaloacetate shuttle | oxaloacetate_C4H4O5 [cytoplasm] + malate_C4H6O5 [peroxisome] <-> malate_C4H6O5 [cytoplasm] + oxaloacetate_C4H4O5 [peroxisome] | several | - | - | - Closed in the default model.
NMN peroxisomal transport via proton symport | nicotinamide mononucleotide_C11H15N2O8P [cytoplasm] <-> nicotinamide mononucleotide_C11H15N2O8P [peroxisome] + H(+) [peroxisome] | several | - | - | - Closed in the default model.
citrate/malate antiport into peroxisome | citrate_C6H8O7 [cytoplasm] + malate_C4H6O5 [peroxisome] -> malate_C4H6O5 [cytoplasm] + citrate_C6H8O7 [peroxisome] | several | - | - | -
citrate/isocitrate antiport into peroxisome | isocitrate_C6H8O7 [cytoplasm] + citrate_C6H8O7 [peroxisome] -> citrate_C6H8O7 [cytoplasm] + isocitrate_C6H8O7 [peroxisome] | several | - | - | -

Genes: ANT1, PXA2, PXA1, FAT1

Subsystem: Transport, Peroxisomal